Lactobacillus gasseri strain AL3 (Tjmoutinho/Lactobacillus): Riboflavin metabolism
Organism: Lactobacillus gasseri
3 reactions and 2 genes.
The model file names no subsystems; reactions are grouped by the subsystem or pathway that their identifiers have in BiGG, VMH, KEGG or MetaCyc, so a group may be only a fragment of its pathway.

1. ATP:riboflavin 5'-phosphotransferase (rxn00392_c), EC 2.7.1.26
   ATP + Riboflavin <-> ADP + FMN + H+  (cytosol)
   Genes: 1596__SBML_DOT3SBML_DOT__peg_._804 and 1596__SBML_DOT3SBML_DOT__peg_._804

2. ATP:FMN adenylyltransferase (rxn00122_c), EC 2.7.7.2
   ATP + FMN -> PPi + FAD  (cytosol)
   Genes: 1596__SBML_DOT3SBML_DOT__peg_._804 and 1596__SBML_DOT3SBML_DOT__peg_._804

3. 5-amino-6-(D-ribitylamino)uracil butanedionetransferase (rxn03080_c), EC 2.5.1.78
   4--1-D-Ribitylamino-5-aminouracil + 3-4-dihydroxy-2-butanone4-phosphate <-> 2 H2O + Phosphate + H+ + 6-7-Dimethyl-8--1-D-ribityllumazine  (cytosol)
   Genes: 1596__SBML_DOT3SBML_DOT__peg_._559